One subsystem of KBase model GCF_001025175.1, a genome-scale metabolic model of Bifidobacterium breve DSM 20213 = JCM 1192: 51 reactions and 36 genes.
The model file names no subsystems; reactions are grouped by the subsystem or pathway that their identifiers have in BiGG, VMH, KEGG or MetaCyc, so a group may be only a fragment of its pathway.

- H2O [cytosol] + ATP [cytosol] + L-methionine R-oxide [extracellular space] => ADP [cytosol] + Phosphate [cytosol] + H+ [cytosol] + L-methionine R-oxide [cytosol]. L-methionine R-oxide transport via ABC system, encoded by BBBR_RS03790 and BBBR_RS03780.
- H2O [cytosol] + ATP [cytosol] + Pb [cytosol] => ADP [cytosol] + Phosphate [cytosol] + H+ [cytosol] + Pb [extracellular space]. Lead (Pb+2) ABC transporter, encoded by BBBR_RS01165.
- H2O [cytosol] + ATP [cytosol] + L-alanylglycine [extracellular space] => ADP [cytosol] + Phosphate [cytosol] + H+ [cytosol] + L-alanylglycine [cytosol]. oligopeptide-transporting ATPase (EC 3.6.3.23, 3.A.1.5.-), encoded by (BBBR_RS02355 and BBBR_RS00730) or (BBBR_RS02480 and BBBR_RS04535 and BBBR_RS01295 and BBBR_RS06115) or BBBR_RS01970.
- H2O [cytosol] + ATP [cytosol] + ala-L-Thr-L [extracellular space] => ADP [cytosol] + Phosphate [cytosol] + H+ [cytosol] + ala-L-Thr-L [cytosol]. Dipeptide transport via ABC system (ala-thr) (EC 3.A.1.5.-), encoded by (BBBR_RS02355 and BBBR_RS00730) or (BBBR_RS02480 and BBBR_RS06115 and BBBR_RS04535 and BBBR_RS01295) or BBBR_RS01970.
- PPi [cytosol] + H+ [cytosol] => PPi [extracellular space] + H+ [extracellular space]. phosphate ABC transporter permease protein, encoded by BBBR_RS04170 and BBBR_RS02795.
- H2O [cytosol] + ATP [cytosol] + ala-L-glu-L [extracellular space] => ADP [cytosol] + Phosphate [cytosol] + H+ [cytosol] + ala-L-glu-L [cytosol]. Dipeptide transport via ABC system (ala-glu) (EC 3.A.1.5.-), encoded by (BBBR_RS02355 and BBBR_RS00730) or (BBBR_RS02480 and BBBR_RS04535 and BBBR_RS01295 and BBBR_RS06115) or BBBR_RS01970.
- Phosphoenolpyruvate [cytosol] + Salicin [extracellular space] <=> Pyruvate [cytosol] + Salicin-6P [cytosol]. salicin transport via PEP:Pyr PTS, encoded by BBBR_RS08115 and ptsP [BBBR_RS00810].
- H+ [extracellular space] + L-Leucine [extracellular space] <=> H+ [cytosol] + L-Leucine [cytosol]. Branched chain amino acid:H+ symporter (Leucine), encoded by brnQ [BBBR_RS04795].
- H2O [cytosol] + ATP [cytosol] + Cys-Gly [extracellular space] => ADP [cytosol] + Phosphate [cytosol] + H+ [cytosol] + Cys-Gly [cytosol]. oligopeptide-transporting ATPase (EC 3.6.3.23, 3.A.1.5.-), encoded by (BBBR_RS02355 and BBBR_RS00730) or (BBBR_RS02480 and BBBR_RS04535 and BBBR_RS01295 and BBBR_RS06115) or BBBR_RS01970.
- NH3 [extracellular space] <=> NH3 [cytosol]. Ammonia transport via diffusion, encoded by BBBR_RS01005.
- H2O [cytosol] + ATP [cytosol] + Gly-Met [extracellular space] => ADP [cytosol] + Phosphate [cytosol] + H+ [cytosol] + Gly-Met [cytosol]. oligopeptide-transporting ATPase (EC 3.6.3.23, 3.A.1.5.-), encoded by (BBBR_RS02355 and BBBR_RS00730) or (BBBR_RS02480 and BBBR_RS04535 and BBBR_RS01295 and BBBR_RS06115) or BBBR_RS01970.
- H2O [cytosol] + ATP [cytosol] + ala-L-asp-L [extracellular space] => ADP [cytosol] + Phosphate [cytosol] + H+ [cytosol] + ala-L-asp-L [cytosol]. oligopeptide-transporting ATPase (EC 3.6.3.23, 3.A.1.5.-), encoded by (BBBR_RS02355 and BBBR_RS00730) or (BBBR_RS02480 and BBBR_RS06115 and BBBR_RS04535 and BBBR_RS01295) or BBBR_RS01970.
- H+ [extracellular space] + L-Isoleucine [extracellular space] <=> H+ [cytosol] + L-Isoleucine [cytosol]. Branched chain amino acid:H+ symporter (Isoleucine), encoded by brnQ [BBBR_RS04795].
- H2O [cytosol] + ATP [cytosol] + Gly-Phe [extracellular space] => ADP [cytosol] + Phosphate [cytosol] + H+ [cytosol] + Gly-Phe [cytosol]. Gly-Phe ABC transporters (EC 3.A.1.5.-), encoded by (BBBR_RS02355 and BBBR_RS00730) or (BBBR_RS02480 and BBBR_RS06115 and BBBR_RS04535 and BBBR_RS01295) or BBBR_RS01970.
- L-Arginine [extracellular space] + H+ [extracellular space] <=> L-Arginine [cytosol] + H+ [cytosol]. ARGt2, encoded by BBBR_RS05055 and BBBR_RS05260.
- H2O [cytosol] + ATP [cytosol] + Gly-Cys [extracellular space] => ADP [cytosol] + Phosphate [cytosol] + H+ [cytosol] + Gly-Cys [cytosol]. Gly-Cys ABC transporters (EC 3.A.1.5.-), encoded by (BBBR_RS02355 and BBBR_RS00730) or (BBBR_RS02480 and BBBR_RS06115 and BBBR_RS04535 and BBBR_RS01295) or BBBR_RS01970.
- H+ [extracellular space] + XAN [extracellular space] <=> H+ [cytosol] + XAN [cytosol]. Xanthine ion-coupled transport (EC 2.A.40.-.-), encoded by BBBR_RS04250 and BBBR_RS00565.
- H2O [cytosol] + ATP [cytosol] + Gly-Gln [extracellular space] => ADP [cytosol] + Phosphate [cytosol] + H+ [cytosol] + Gly-Gln [cytosol]. oligopeptide-transporting ATPase (EC 3.6.3.23, 3.A.1.5.-), encoded by (BBBR_RS02355 and BBBR_RS00730) or (BBBR_RS02480 and BBBR_RS04535 and BBBR_RS01295 and BBBR_RS06115) or BBBR_RS01970.
- H+ [extracellular space] + Riboflavin [extracellular space] <=> H+ [cytosol] + Riboflavin [cytosol]. riboflavin transport in via proton symport, encoded by BBBR_RS07015.
- H2O [cytosol] + ATP [cytosol] + Thyminose [extracellular space] => ADP [cytosol] + Phosphate [cytosol] + H+ [cytosol] + Thyminose [cytosol]. monosaccharide-transporting ATPase (EC 3.6.3.17), encoded by BBBR_RS09190 and BBBR_RS09175 and BBBR_RS09655 and BBBR_RS09180 and BBBR_RS09185 and BBBR_RS09650.
- Phosphate [cytosol] + H+ [cytosol] => Phosphate [extracellular space] + H+ [extracellular space]. Inorganic phosphate transporter (EC 2.A.20.-.-), encoded by BBBR_RS04170 and BBBR_RS02795.
- Zn2+ [cytosol] + H+ [extracellular space] + K+ [extracellular space] <=> Zn2+ [extracellular space] + H+ [cytosol] + K+ [cytosol]. ZN2t4, encoded by BBBR_RS06750.
- L-Tryptophan [extracellular space] + H+ [extracellular space] <=> L-Tryptophan [cytosol] + H+ [cytosol]. L-tryptophan transport in via proton symport (EC 2.A.3.1.-), encoded by BBBR_RS09425.
- H2O [cytosol] + ATP [cytosol] + Gly-Tyr [extracellular space] => ADP [cytosol] + Phosphate [cytosol] + H+ [cytosol] + Gly-Tyr [cytosol]. Gly-Try ABC transporters (EC 3.A.1.5.-), encoded by (BBBR_RS02355 and BBBR_RS00730) or (BBBR_RS02480 and BBBR_RS06115 and BBBR_RS04535 and BBBR_RS01295) or BBBR_RS01970.
- H+ [cytosol] + Na+ [extracellular space] <=> H+ [extracellular space] + Na+ [cytosol]. Proton sodium antiport, encoded by BBBR_RS03875 or BBBR_RS09545 or BBBR_RS09545.
- Co2+ [cytosol] <=> Co2+ [extracellular space]. cobalt transport in/out via permease (no H+), encoded by BBBR_RS05485.
- H2O [cytosol] + ATP [cytosol] + L-Methionine S-oxide [extracellular space] => ADP [cytosol] + Phosphate [cytosol] + H+ [cytosol] + L-Methionine S-oxide [cytosol]. L-methionine S-oxide transport via ABC system, encoded by BBBR_RS03790 and BBBR_RS03780.
- Cl- [cytosol] <=> Cl- [extracellular space]. chlorideion transport out via diffusion, encoded by BBBR_RS00430 and BBBR_RS03835.
- H2O [cytosol] + ATP [cytosol] + Ala-Leu [extracellular space] => ADP [cytosol] + Phosphate [cytosol] + H+ [cytosol] + Ala-Leu [cytosol]. oligopeptide-transporting ATPase (EC 3.6.3.23, 3.A.1.5.-), encoded by (BBBR_RS02355 and BBBR_RS00730) or (BBBR_RS02480 and BBBR_RS04535 and BBBR_RS01295 and BBBR_RS06115) or BBBR_RS01970.
- H+ [extracellular space] + K+ [extracellular space] + Cd2+ [cytosol] <=> H+ [cytosol] + K+ [cytosol] + Cd2+ [extracellular space]. cadminum transport out via antiport, encoded by BBBR_RS06750.
- H2O [cytosol] + ATP [cytosol] + gly-asp-L [extracellular space] => ADP [cytosol] + Phosphate [cytosol] + H+ [cytosol] + gly-asp-L [cytosol]. oligopeptide-transporting ATPase (EC 3.6.3.23), encoded by (BBBR_RS02355 and BBBR_RS00730) or (BBBR_RS02480 and BBBR_RS04535 and BBBR_RS01295 and BBBR_RS06115) or BBBR_RS01970.
- H+ [extracellular space] + HYXN [extracellular space] <=> H+ [cytosol] + HYXN [cytosol]. Hypoxanthine ion-coupled transport, encoded by BBBR_RS08605.
- H2O [cytosol] + ATP [cytosol] + gly-pro-L [extracellular space] => ADP [cytosol] + Phosphate [cytosol] + H+ [cytosol] + gly-pro-L [cytosol]. Dipeptide transport via ABC system (gly-pro-L) (EC 3.A.1.5.-), encoded by (BBBR_RS02355 and BBBR_RS00730) or (BBBR_RS02480 and BBBR_RS04535 and BBBR_RS01295 and BBBR_RS06115) or BBBR_RS01970.
- H2O [cytosol] + ATP [cytosol] + D-Ribose [cytosol] => ADP [cytosol] + Phosphate [cytosol] + H+ [cytosol] + D-Ribose [extracellular space]. D-ribose transport out via ABC system (EC 3.A.1.2.-), encoded by BBBR_RS09190 and BBBR_RS09175 and BBBR_RS09655 and BBBR_RS09180 and BBBR_RS09185 and BBBR_RS09650.
- H2O [cytosol] + ATP [cytosol] + Gly-Leu [extracellular space] => ADP [cytosol] + Phosphate [cytosol] + H+ [cytosol] + Gly-Leu [cytosol]. Gly-Leu ABC transporters (EC 3.A.1.5.-), encoded by (BBBR_RS02355 and BBBR_RS00730) or (BBBR_RS02480 and BBBR_RS06115 and BBBR_RS04535 and BBBR_RS01295) or BBBR_RS01970.
- H+ [extracellular space] + L-Tyrosine [extracellular space] <=> H+ [cytosol] + L-Tyrosine [cytosol]. TYRt6 (EC 2.A.3.1.-), encoded by BBBR_RS09425.
- H2O [cytosol] + ATP [cytosol] + BIOT [extracellular space] => ADP [cytosol] + Phosphate [cytosol] + H+ [cytosol] + BIOT [cytosol]. Biotin ABC transporter, encoded by BBBR_RS08800.
- O2 [extracellular space] <=> O2 [cytosol]. O2 transport via diffusion, no gene assigned.
- H2O [cytosol] + ATP [cytosol] + gly-glu-L [extracellular space] => ADP [cytosol] + Phosphate [cytosol] + H+ [cytosol] + gly-glu-L [cytosol]. Dipeptide transport via ABC system (gly-glu), encoded by (BBBR_RS02355 and BBBR_RS00730) or (BBBR_RS02480 and BBBR_RS04535 and BBBR_RS01295 and BBBR_RS06115) or BBBR_RS01970.
- H+ [extracellular space] + L-Valine [extracellular space] <=> H+ [cytosol] + L-Valine [cytosol]. L-valine transport in via proton symport, encoded by brnQ [BBBR_RS04795].
- H2O [cytosol] + ATP [cytosol] + Ala-Gln [extracellular space] => ADP [cytosol] + Phosphate [cytosol] + H+ [cytosol] + Ala-Gln [cytosol]. oligopeptide-transporting ATPase (EC 3.6.3.23, 3.A.1.5.-), encoded by (BBBR_RS02355 and BBBR_RS00730) or (BBBR_RS02480 and BBBR_RS06115 and BBBR_RS04535 and BBBR_RS01295) or BBBR_RS01970.
- H2O [cytosol] + ATP [cytosol] + met-L-ala-L [extracellular space] => ADP [cytosol] + Phosphate [cytosol] + H+ [cytosol] + met-L-ala-L [cytosol]. Dipeptide transport via ABC system (met-ala) (EC 3.A.1.5.-), encoded by (BBBR_RS02355 and BBBR_RS00730) or (BBBR_RS02480 and BBBR_RS04535 and BBBR_RS01295 and BBBR_RS06115) or BBBR_RS01970.
- H2O [cytosol] + ATP [cytosol] + gly-asn-L [extracellular space] => ADP [cytosol] + Phosphate [cytosol] + H+ [cytosol] + gly-asn-L [cytosol]. Dipeptide transport via ABC system (gly-asn) (EC 3.A.1.5.-), encoded by (BBBR_RS02355 and BBBR_RS00730) or (BBBR_RS02480 and BBBR_RS04535 and BBBR_RS01295 and BBBR_RS06115) or BBBR_RS01970.
- H2O [cytosol] + ATP [cytosol] + Ala-His [extracellular space] => ADP [cytosol] + Phosphate [cytosol] + H+ [cytosol] + Ala-His [cytosol]. oligopeptide-transporting ATPase (EC 3.6.3.23, 3.A.1.5.-), encoded by (BBBR_RS02355 and BBBR_RS00730) or (BBBR_RS02480 and BBBR_RS06115 and BBBR_RS04535 and BBBR_RS01295) or BBBR_RS01970.
- L-Phenylalanine [extracellular space] + H+ [extracellular space] <=> L-Phenylalanine [cytosol] + H+ [cytosol]. PHEt6 (EC 2.A.3.1.-), encoded by BBBR_RS09425.
- CO2 [extracellular space] <=> CO2 [cytosol]. CO2 transporter via diffusion, no gene assigned.
- 4-Hydroxy-benzylalcohol [cytosol] => 4-Hydroxy-benzylalcohol [extracellular space]. transport of 4-hydroxybenzyl alcohol [extraorganism-cytosol](passive), no gene assigned.
- H2O [cytosol] + ATP [cytosol] + Cu2+ [extracellular space] => ADP [cytosol] + Phosphate [cytosol] + Cu2+ [cytosol] + H+ [cytosol]. Copper transport via ABC system, encoded by BBBR_RS01165.
- H2O [cytosol] + ATP [cytosol] + Cu2+ [cytosol] => ADP [cytosol] + Phosphate [cytosol] + Cu2+ [extracellular space] + H+ [cytosol]. Copper-transporting ATPase (EC 3.6.3.-, 3.6.3.4, 3.A.3.-.-), encoded by BBBR_RS01165.
- H2O [cytosol] + ATP [cytosol] + Mg [extracellular space] => ADP [cytosol] + Phosphate [cytosol] + H+ [cytosol] + Mg [cytosol]. Mg2+-importing ATPase (EC 3.6.3.2, 7.2.2.m), no gene assigned.
- Mg [cytosol] <=> Mg [extracellular space]. magnesium transport in/out via permease (no H+) (EC 1.A.35.-.-), encoded by BBBR_RS05485.

Genes: BBBR_RS03790, BBBR_RS03780, BBBR_RS01165, BBBR_RS02355, BBBR_RS00730, BBBR_RS02480, BBBR_RS04535, BBBR_RS01295, BBBR_RS06115, BBBR_RS01970, BBBR_RS04170, BBBR_RS02795, BBBR_RS08115, ptsP, brnQ, BBBR_RS01005, BBBR_RS05055, BBBR_RS05260, BBBR_RS04250, BBBR_RS00565, BBBR_RS07015, BBBR_RS09190, BBBR_RS09175, BBBR_RS09655, BBBR_RS09180, BBBR_RS09185, BBBR_RS09650, BBBR_RS06750, BBBR_RS09425, BBBR_RS03875, BBBR_RS09545, BBBR_RS05485, BBBR_RS00430, BBBR_RS03835, BBBR_RS08605, BBBR_RS08800

Subsystem: Transport